One subsystem of Lactobacillus panis DSM 6035 (Tjmoutinho/Lactobacillus), a genome-scale metabolic model of Limosilactobacillus panis DSM 6035: 9 reactions and 11 genes.
The model file names no subsystems; reactions are grouped by the subsystem or pathway that their identifiers have in BiGG, VMH, KEGG or MetaCyc, so a group may be only a fragment of its pathway.

1. Succinate-semialdehyde:NADP+ oxidoreductase, EC 1.2.1.16, 1.2.1.79
   H2O + NADP + 4-Oxobutanoate → NADPH + Succinate + 2 H+  (cytosol)
   Genes: 1423782_._4_._peg_._28 or 1423782_._4_._peg_._659

2. N-Acetyl-L-aspartate amidohydrolase, EC 3.5.1.15
   H2O + N-Acetyl-L-aspartate ⇌ Acetate + L-Aspartate  (cytosol)
   Genes: 1423782_._4_._peg_._876

3. L-Aspartate:ammonia ligase (AMP-forming), EC 6.3.1.1, 6.3.5.4
   ATP + NH3 + L-Aspartate → PPi + AMP + 2 H+ + L-Asparagine  (cytosol)
   Genes: 1423782_._4_._peg_._1693

4. L-Aspartate:2-oxoglutarate aminotransferase, EC 2.6.1.1
   2-Oxoglutarate + L-Aspartate ⇌ L-Glutamate + Oxaloacetate  (cytosol)
   Genes: 1423782_._4_._peg_._1846 or 1423782_._4_._peg_._1847 or 1423782_._4_._peg_._23

5. L-Glutamate:ammonia ligase (ADP-forming), EC 6.3.1.2
   ATP + NH3 + L-Glutamate → ADP + Phosphate + L-Glutamine + H+  (cytosol)
   Genes: 1423782_._4_._peg_._1284

6. L-Citrulline:L-aspartate ligase (AMP-forming), EC 6.3.4.5
   ATP + L-Aspartate + Citrulline ⇌ PPi + AMP + 2 H+ + L-Argininosuccinate  (cytosol)
   Genes: 1423782_._4_._peg_._1205

7. 2-(Nomega-L-arginino)succinate arginine-lyase (fumarate-forming), EC 4.3.2.1
   L-Argininosuccinate ⇌ L-Arginine + Fumarate  (cytosol)
   Genes: 1423782_._4_._peg_._1204

8. Succinate-semialdehyde:NAD+ oxidoreductase, EC 1.2.1.16, 1.2.1.24
   H2O + NAD + 4-Oxobutanoate → NADH + Succinate + 2 H+  (cytosol)
   Genes: 1423782_._4_._peg_._28 or 1423782_._4_._peg_._659

9. Carbon-dioxide:ammonia ligase (ADP-forming,carbamate-phosphorylating), EC 6.3.4.16, 6.3.4.16-
   H2O + 2 ATP + CO2 + NH3 ⇌ 2 ADP + Phosphate + 3 H+ + Carbamoylphosphate  (cytosol)
   Genes: 1423782_._4_._peg_._251

Genes: 1423782_._4_._peg_._28, 1423782_._4_._peg_._659, 1423782_._4_._peg_._1204, 1423782_._4_._peg_._876, 1423782_._4_._peg_._1693, 1423782_._4_._peg_._1284, 1423782_._4_._peg_._251, 1423782_._4_._peg_._1846, 1423782_._4_._peg_._1847, 1423782_._4_._peg_._23, 1423782_._4_._peg_._1205

Subsystem: Alanine, aspartate and glutamate metabolism